One subsystem of The Consensus Genome-Scale Metabolic Model of Yeast (hongzhonglu/digital_cell_course), a genome-scale metabolic model of Saccharomyces cerevisiae S288C: 27 reactions and 3 genes.

reaction | equation | compartment | EC | gene rule | PMID
1D-myo-inositol 1-phosphate transport | 1D-myo-inositol 1-phosphate [endoplasmic reticulum] ⇌ 1D-myo-inositol 1-phosphate [cytoplasm] | several | - | - | -
ADP transport | ADP [cytoplasm] ⇌ ADP [endoplasmic reticulum] | several | - | - | -
ATP transport | ATP [cytoplasm] ⇌ ATP [endoplasmic reticulum] | several | - | - | -
CO2 transport | CO2 [cytoplasm] ⇌ CO2 [endoplasmic reticulum] | several | - | - | -
coenzyme A transport | CoA [cytoplasm] ⇌ CoA [endoplasmic reticulum] | several | - | - | -
dolichol phosphate transport | dolichyl phosphate [cytoplasm] ⇌ dolichyl phosphate [endoplasmic reticulum] | several | - | - | -
ergosta-5,6,22,24,(28)-tetraen-3beta-ol transport | ergosta-5,7,22,24(28)-tetraen-3beta-ol [cytoplasm] ⇌ ergosta-5,7,22,24(28)-tetraen-3beta-ol [endoplasmic reticulum] | several | - | - | -
ergosterol transport | ergosterol [endoplasmic reticulum] ⇌ ergosterol [cytoplasm] | several | - | - | -
H+ diffusion | H+ [cytoplasm] ⇌ H+ [endoplasmic reticulum] | several | - | - | -
hexacosanoyl-CoA transport | hexacosanoyl-CoA [cytoplasm] ⇌ hexacosanoyl-CoA [endoplasmic reticulum] | several | - | - | -
mannan transport | mannan [cytoplasm] ⇌ mannan [endoplasmic reticulum] | several | - | - | -
NADP(+) transport | NADP(+) [cytoplasm] ⇌ NADP(+) [endoplasmic reticulum] | several | - | - | -
NADPH transport | NADPH [cytoplasm] ⇌ NADPH [endoplasmic reticulum] | several | - | - | -
O2 transport | oxygen [cytoplasm] ⇌ oxygen [endoplasmic reticulum] | several | - | - | -
palmitoyl-CoA transport | palmitoyl-CoA [cytoplasm] ⇌ palmitoyl-CoA [endoplasmic reticulum] | several | - | - | -
squalene transport | squalene [cytoplasm] ⇌ squalene [endoplasmic reticulum] | several | - | - | -
squalene-2,3-epoxide transport | (S)-2,3-epoxysqualene [endoplasmic reticulum] ⇌ (S)-2,3-epoxysqualene [cytoplasm] | several | - | - | -
tetracosanoyl-CoA transport | tetracosanoyl-CoA [cytoplasm] ⇌ tetracosanoyl-CoA [endoplasmic reticulum] | several | - | - | -
water diffusion | H2O [cytoplasm] ⇌ H2O [endoplasmic reticulum] | several | - | AQY2 or AQY1 | -
long-chain base transport | long-chain base backbone [endoplasmic reticulum] → long-chain base backbone [cytoplasm] | several | - | - | -
long-chain base phosphate transport | long-chain base phosphate backbone [endoplasmic reticulum] → long-chain base phosphate backbone [cytoplasm] | several | - | - | -
Zinc transporter YKE4 | Zn(2+) [cytoplasm] ⇌ Zn(2+) [endoplasmic reticulum] | several | - | YKE4 | -
acetate transport | acetate [cytoplasm] ⇌ acetate [endoplasmic reticulum] | several | - | - | -
O-phosphoethanolamine transport | H+ [cytoplasm] + O-phosphoethanolamine [cytoplasm] ⇌ H+ [endoplasmic reticulum] + O-phosphoethanolamine [endoplasmic reticulum] | several | - | - | -
UMP transport | UMP [cytoplasm] ⇌ UMP [endoplasmic reticulum] | several | - | - | -
glutathione transport | glutathione [cytoplasm] ⇌ glutathione [endoplasmic reticulum] | several | - | - | -
UDP-D-glucose transport | UDP-D-glucose [cytoplasm] ⇌ UDP-D-glucose [endoplasmic reticulum] | several | - | - | -

Subsystem: Transport [c, er]